Cardiolipin Biosynthesis CL(11:0/a-13:0/19:0/i-20:0) (SMP0612017)

Organism: Rattus norvegicus
Category: Metabolite Pathway / Metabolic
Propagated by homology from SMP0185801

Summary:
Cardiolipin (CL) is an important component of the inner mitochondrial membrane where it constitutes about 20% of the total lipid composition. It is essential for the optimal function of numerous enzymes that are involved in mitochondrial energy metabolism (Wikipedia). Cardiolipin biosynthesis occurs mainly in the mitochondria, but there also exists an alternative synthesis route for CDP-diacylglycerol that takes place in the endoplasmic reticulum. This second route may supplement this pathway. All membrane-localized enzymes are coloured dark green in the image. First, dihydroxyacetone phosphate (or glycerone phosphate) from glycolysis is used by the cytosolic enzyme glycerol-3-phosphate dehydrogenase [NAD(+)] to synthesize sn-glycerol 3-phosphate. Second, the mitochondrial outer membrane enzyme glycerol-3-phosphate acyltransferase esterifies an acyl-group to the sn-1 position of sn-glycerol 3-phosphate to form 1-acyl-sn-glycerol 3-phosphate (lysophosphatidic acid or LPA). Third, the enzyme 1-acyl-sn-glycerol-3-phosphate acyltransferase converts LPA into phosphatidic acid (PA or 1,2-diacyl-sn-glycerol 3-phosphate) by esterifying an acyl-group to the sn-2 position of the glycerol backbone. PA is then transferred to the inner mitochondrial membrane to continue cardiolipin synthesis. Fourth, magnesium-dependent phosphatidate cytidylyltransferase catalyzes the conversion of PA into CDP-diacylglycerol. Fifth, CDP-diacylglycerol--glycerol-3-phosphate 3-phosphatidyltransferase synthesizes phosphatidylglycerophosphate (PGP). Sixth, phosphatidylglycerophosphatase and protein-tyrosine phosphatase dephosphorylates PGP to form phosphatidylglycerol (PG). Last, cardiolipin synthase catalyzes the synthesis of cardiolipin by transferring a phosphatidyl group from a second CDP-diacylglycerol to PG. It requires a divalent metal cation cofactor.

References:
PMID 15057822, PMID 22673903, PMID 15489334, PMID 15632090